One subsystem of EMBL GEMs Brevibacillus brevis NBRC 100599 NBRC 100599 47, a genome-scale metabolic model of Brevibacillus brevis NBRC 100599 NBRC 100599 47: 7 reactions and 16 genes.
The model file names no subsystems; reactions are grouped by the subsystem or pathway that their identifiers have in BiGG, VMH, KEGG or MetaCyc, so a group may be only a fragment of its pathway.

reaction | equation | compartment | EC | gene rule | PMID
Alanine racemase | L-Alanine <-> D-Alanine | cytosol | 5.1.1.1 | WP_012684243.1 or WP_012684332.1 | -
L-alanine transaminase | 2-Oxoglutarate + L-Alanine <-> L-Glutamate + Pyruvate | cytosol | 2.6.1.2 | WP_012684839.1 or WP_015891491.1 | -
Aspartate transaminase | 2-Oxoglutarate + L-Aspartate <-> L-Glutamate + Oxaloacetate | cytosol | 2.6.1.1 | WP_012685303.1 or WP_015891374.1 or WP_015891491.1 or WP_015892636.1 or WP_015892736.1 or WP_015892773.1 or WP_015893142.1 or WP_041749626.1 | -
E L-alanine-alpha-keto acid aminotransferase | L-Alanine + Oxaloacetate <-> L-Aspartate + Pyruvate | cytosol | 2.6.1.12 | WP_012686111.1 | -
Asparagine synthase (glutamine-hydrolysing) | L-Aspartate + ATP + L-Glutamine + H2O -> AMP + L-Asparagine + L-Glutamate + H+ + Diphosphate | cytosol | 6.3.5.4 | WP_012685709.1 or WP_012685880.1 | -
L-asparaginase | L-Asparagine + H2O -> L-Aspartate + Ammonium | cytosol | 3.5.1.38 | WP_012686122.1 | -
L-aspartase | L-Aspartate -> Fumarate + Ammonium | cytosol | 4.3.1.1 | WP_015891960.1 | -

Genes: WP_012684243.1, WP_012684332.1, WP_012684839.1, WP_015891491.1, WP_012686122.1, WP_012685709.1, WP_012685880.1, WP_015891960.1, WP_012685303.1, WP_015891374.1, WP_015892636.1, WP_015892736.1, WP_015892773.1, WP_015893142.1, WP_041749626.1, WP_012686111.1

Subsystem: Alanine and Aspartate Metabolism